Streptomycin biosynthesis in an organism or community that the file does not name
Subsystem of bin2_IDBA_re-assembly_contigs.fa_assembly.RAST.mdl (vicru93/Community-scale-metabolic-modelling-in-AD), a genome-scale metabolic model of an organism or community that the file does not name. It holds 5 reactions and 16 genes.
The model file names no subsystems; reactions are grouped by the subsystem or pathway that their identifiers have in BiGG, VMH, KEGG or MetaCyc, so a group may be only a fragment of its pathway.

1. dTTP:alpha-D-glucose-1-phosphate thymidylyltransferase (rxn01675_c0), EC 2.7.7.24
   Glucose-1-phosphate + TTP → PPi + dTDPglucose  (cytosol)
   Genes: bin2_IDBA_re-assembly_contigs.fa_assembly.RAST.CDS.860 and bin2_IDBA_re-assembly_contigs.fa_assembly.RAST.CDS.860_mRNA

2. dTDPglucose 4,6-hydro-lyase (rxn01997_c0), EC 4.2.1.46
   dTDPglucose → H2O + dTDP-4-oxo-6-deoxy-D-glucose  (cytosol)
   Genes: bin2_IDBA_re-assembly_contigs.fa_assembly.RAST.CDS.1231 and bin2_IDBA_re-assembly_contigs.fa_assembly.RAST.CDS.1283 and bin2_IDBA_re-assembly_contigs.fa_assembly.RAST.CDS.1231_mRNA and bin2_IDBA_re-assembly_contigs.fa_assembly.RAST.CDS.1283_mRNA

3. dTDP-4-dehydro-6-deoxy-D-glucose 3,5-epimerase (rxn02000_c0), EC 5.1.3.13
   dTDP-4-oxo-6-deoxy-D-glucose ⇌ dTDP-4-oxo-L-rhamnose  (cytosol)
   Genes: bin2_IDBA_re-assembly_contigs.fa_assembly.RAST.CDS.859_mRNA and bin2_IDBA_re-assembly_contigs.fa_assembly.RAST.CDS.19 and bin2_IDBA_re-assembly_contigs.fa_assembly.RAST.CDS.859 and bin2_IDBA_re-assembly_contigs.fa_assembly.RAST.CDS.19_mRNA

4. dTDP-6-deoxy-L-mannose:NADP+ 4-oxidoreductase (rxn02003_c0), EC 1.1.1.133
   NADP + dTDP-rhamnose ⇌ NADPH + H+ + dTDP-4-oxo-L-rhamnose  (cytosol)
   Genes: bin2_IDBA_re-assembly_contigs.fa_assembly.RAST.CDS.1232_mRNA and bin2_IDBA_re-assembly_contigs.fa_assembly.RAST.CDS.1232 and bin2_IDBA_re-assembly_contigs.fa_assembly.RAST.CDS.232_mRNA and bin2_IDBA_re-assembly_contigs.fa_assembly.RAST.CDS.232

5. ATP:D-glucose 6-phosphotransferase (rxn00216_c0), EC 2.7.1.1, 2.7.1.2
   ATP + D-Glucose ⇌ ADP + H+ + D-glucose-6-phosphate  (cytosol)
   Genes: bin2_IDBA_re-assembly_contigs.fa_assembly.RAST.CDS.380 and bin2_IDBA_re-assembly_contigs.fa_assembly.RAST.CDS.380_mRNA

Genes: bin2_IDBA_re-assembly_contigs.fa_assembly.RAST.CDS.859_mRNA, bin2_IDBA_re-assembly_contigs.fa_assembly.RAST.CDS.19, bin2_IDBA_re-assembly_contigs.fa_assembly.RAST.CDS.859, bin2_IDBA_re-assembly_contigs.fa_assembly.RAST.CDS.19_mRNA, bin2_IDBA_re-assembly_contigs.fa_assembly.RAST.CDS.1231, bin2_IDBA_re-assembly_contigs.fa_assembly.RAST.CDS.1283, bin2_IDBA_re-assembly_contigs.fa_assembly.RAST.CDS.1231_mRNA, bin2_IDBA_re-assembly_contigs.fa_assembly.RAST.CDS.1283_mRNA, bin2_IDBA_re-assembly_contigs.fa_assembly.RAST.CDS.860, bin2_IDBA_re-assembly_contigs.fa_assembly.RAST.CDS.860_mRNA, bin2_IDBA_re-assembly_contigs.fa_assembly.RAST.CDS.380, bin2_IDBA_re-assembly_contigs.fa_assembly.RAST.CDS.380_mRNA, bin2_IDBA_re-assembly_contigs.fa_assembly.RAST.CDS.1232_mRNA, bin2_IDBA_re-assembly_contigs.fa_assembly.RAST.CDS.1232, bin2_IDBA_re-assembly_contigs.fa_assembly.RAST.CDS.232_mRNA, bin2_IDBA_re-assembly_contigs.fa_assembly.RAST.CDS.232